Model Exported from COBRA Toolbox (emilpaulitz/PCM): MetaCyc:pyrimidine deoxyribonucleotides de novo biosynthesis II
Organism: an organism or community that the file does not name
5 reactions and 3 genes.

- Adenosine 5-triphosphate + H+, proton + dTDP <=> Adenosine 5-diphosphate + dTTP in the chloroplast. ATP:dTDP phosphotransferase (EC 2.7.4.6), encoded by At4g11010 or At4g23900 or At5g63310.
- Adenosine 5-triphosphate + H+, proton + dTMP => Adenosine 5-diphosphate + dTDP in the chloroplast. ATP:dTMP phosphotransferase (EC 2.7.4.12, 2.7.4.9), no gene assigned. Imported from aragem model, gpr from Uniprot
- H2O, water + H+, proton + dUTP => Diphosphate, Pyrophosphate + dUMP in the chloroplast. dUTP nucleotidohydrolase (EC 3.6.1.23), no gene assigned. Evidence and GPR from Uniprot or BRENDA
- Formate + Uridine triphosphate + H+, proton => H2O, water + CO2, carbon dioxide + dUTP in the chloroplast. UTP:formate 2'-oxidoreductase (EC 1.1.98.6), no gene assigned. Evidence and GPR from Uniprot or BRENDA
- H2O, water + dCTP => Ammonia + 3 H+, proton + dUTP in the chloroplast. dCTP aminohydrolase (EC 3.5.4.13), no gene assigned. Evidence and GPR from Uniprot or BRENDA

Genes: At4g11010, At4g23900, At5g63310